Heme synthesis in Paenibacillus graminis
Subsystem of Paenibacillus_graminis_C4D1M (opencobra/cobratoolbox), a genome-scale metabolic model of Paenibacillus graminis. It holds 9 reactions and 10 genes.

- Fe2+ + Protoporphyrin -> 2 proton + Protoheme in the cytosol. Ferrochelatase, cytosol, encoded by g.1267.peg.801.
- Water + Protoheme + Farnesyl diphosphate -> Diphosphate + Heme O in the cytosol. Heme O synthase (EC 2.5.1.-), encoded by g.1267.peg.369.
- L-Glutamate 1-semialdehyde <-> 5-Amino-4-oxopentanoate in the cytosol. glutamate-1-semialdehyde aminotransferase (EC 5.4.3.8), encoded by g.1267.peg.3199 or g.1267.peg.2701.
- 2 5-Amino-4-oxopentanoate -> 2 Water + proton + Porphobilinogen in the cytosol. porphobilinogen synthase (EC 4.2.1.24), encoded by g.1267.peg.5094.
- Water + 4 Porphobilinogen -> 4 Ammonium + Hydroxymethylbilane in the cytosol. hydroxymethylbilane synthase (EC 2.5.1.61, 4.3.1.8), encoded by g.1267.peg.1613.
- Hydroxymethylbilane -> Water + Uroporphyrinogen III in the cytosol. uroporphyrinogen-III synthase (EC 4.2.1.75), encoded by g.1267.peg.1731 or g.1267.peg.6357.
- 4 proton + Uroporphyrinogen III -> 4 carbon dioxide + Coproporphyrinogen III in the cytosol. uroporphyrinogen decarboxylase (uroporphyrinogen III) (EC 4.1.1.37), encoded by g.1267.peg.3318.
- 2 proton + O2 + Coproporphyrinogen III -> 2 Water + 2 carbon dioxide + Protoporphyrinogen IX in the cytosol. coproporphyrinogen oxidase (O2 required) (EC 1.3.3.3), encoded by g.1267.peg.412.
- 4 proton + UroporphyrinogenI -> 4 carbon dioxide + Coproporphyrinogen I in the cytosol. uroporphyrinogen decarboxylase (uroporphyrinogen I), encoded by g.1267.peg.3318.